Fatty acid biosynthesis in an organism or community that the file does not name
Subsystem of TBE6-bin-03_model_KBase_model (celawson87/reverseEcology), a genome-scale metabolic model of an organism or community that the file does not name. It holds 26 reactions and 13 genes.
The model file names no subsystems; reactions are grouped by the subsystem or pathway that their identifiers have in BiGG, VMH, KEGG or MetaCyc, so a group may be only a fragment of its pathway.

1. Dodecanoyl acyl carrier protein malonyl CoA C acyltransferasedecarboxylating oxoacyl and enoyl reducing (rxn05324_c0), EC 1.3.1.9, 2.3.1.86
   NADH + 2 H+ + (2E)-Dodecenoyl-[acp] -> NAD + Dodecanoyl-ACP  (cytosol_0)
   Genes: TBE6-bin-03.genome.CDS.2083

2. dodecanoyl acyl carrier protein malonyl acyl carrier protein C acyltransferase decarboxylating (rxn05345_c0), EC 2.3.1.179, 2.3.1.180, 2.3.1.41
   Dodecanoyl-ACP + Malonyl-acyl-carrierprotein- -> CO2 + 3-oxotetradecanoyl-acp + ACP  (cytosol_0)
   Genes: (TBE6-bin-03.genome.CDS.2397) and (TBE6-bin-03.genome.CDS.1501 or TBE6-bin-03.genome.CDS.2543)

3. 3R 3 Hydroxytetradecanoyl acyl carrier protein NADP oxidoreductase (rxn05342_c0), EC 1.1.1.100, 2.3.1.85, 2.3.1.86
   NADP + HMA <-> NADPH + 3-oxotetradecanoyl-acp  (cytosol_0)
   Genes: TBE6-bin-03.genome.CDS.2545 or TBE6-bin-03.genome.CDS.2398 or TBE6-bin-03.genome.CDS.2180 or TBE6-bin-03.genome.CDS.1317

4. Acyl carrier protein acetyltransferase (rxn05458_c0)
   CoA + H+ + hexadecanoyl-acp <-> Palmitoyl-CoA + ACP  (cytosol_0)
   Genes: TBE6-bin-03.genome.CDS.2399 or TBE6-bin-03.genome.CDS.2544

5. Malonyl CoA acyl carrier protein S malonyltransferase (rxn05465_c0), EC 2.3.1.39, 2.3.1.85, 2.3.1.86
   H+ + Malonyl-CoA + ACP <-> CoA + Malonyl-acyl-carrierprotein-  (cytosol_0)
   Genes: TBE6-bin-03.genome.CDS.2544 or TBE6-bin-03.genome.CDS.2399

6. butyryl acyl carrier protein malonyl acyl carrier protein C acyltransferase decarboxylating (rxn05346_c0), EC 2.3.1.179, 2.3.1.180, 2.3.1.41
   Butyryl-ACP + Malonyl-acyl-carrierprotein- -> CO2 + 3-Oxohexanoyl-[acp] + ACP  (cytosol_0)
   Genes: (TBE6-bin-03.genome.CDS.1501 or TBE6-bin-03.genome.CDS.2543) and (TBE6-bin-03.genome.CDS.2397)

7. (3R)-3-Hydroxyhexanoyl-[acyl-carrier-protein]:NADP+ oxidoreductase (rxn05337_c0), EC 1.1.1.100, 2.3.1.85, 2.3.1.86
   NADP + D-3-Hydroxyhexanoyl-[acp] <-> NADPH + 3-Oxohexanoyl-[acp]  (cytosol_0)
   Genes: TBE6-bin-03.genome.CDS.2398 or TBE6-bin-03.genome.CDS.2545 or TBE6-bin-03.genome.CDS.1317 or TBE6-bin-03.genome.CDS.2180

8. acetyl-CoA:[acyl-carrier-protein] S-acetyltransferase (rxn05349_c0), EC 2.3.1.179, 2.3.1.180, 2.3.1.38
   Acetyl-CoA + ACP <-> CoA + Acetyl-ACP  (cytosol_0)
   Genes: (TBE6-bin-03.genome.CDS.1501 or TBE6-bin-03.genome.CDS.2543) and (TBE6-bin-03.genome.CDS.2397)

9. Acyl acyl carrier protein malonyl acyl carrier protein C acyltransferase decarboxylating (rxn05347_c0), EC 2.3.1.179, 2.3.1.180, 2.3.1.41
   Malonyl-acyl-carrierprotein- + Acetyl-ACP -> CO2 + Acetoacetyl-ACP + ACP  (cytosol_0)
   Genes: (TBE6-bin-03.genome.CDS.2543 or TBE6-bin-03.genome.CDS.1501) and (TBE6-bin-03.genome.CDS.2397)

10. (3R)-3-Hydroxybutanoyl-[acyl-carrier protein]:NADP+ oxidoreductase (rxn05339_c0), EC 1.1.1.100, 2.3.1.85, 2.3.1.86
   NADP + (R)-3-Hydroxybutanoyl-[acyl-carrier protein] <-> NADPH + Acetoacetyl-ACP  (cytosol_0)
   Genes: TBE6-bin-03.genome.CDS.2180 or TBE6-bin-03.genome.CDS.1317 or TBE6-bin-03.genome.CDS.2545 or TBE6-bin-03.genome.CDS.2398

11. hexanoyl acyl carrier protein malonyl acyl carrier protein C acyltransferase decarboxylating (rxn05350_c0), EC 2.3.1.179, 2.3.1.180, 2.3.1.41
   H+ + Hexanoyl-ACP + Malonyl-acyl-carrierprotein- -> CO2 + 3-oxooctanoyl-acp + ACP  (cytosol_0)
   Genes: (TBE6-bin-03.genome.CDS.2397) and (TBE6-bin-03.genome.CDS.2543 or TBE6-bin-03.genome.CDS.1501)

12. (3R)-3-Hydroxyoctanoyl-[acyl-carrier-protein]:NADP+ oxidoreductase (rxn05341_c0), EC 1.1.1.100, 2.3.1.85, 2.3.1.86
   NADP + (R)-3-Hydroxyoctanoyl-[acyl-carrier protein] <-> NADPH + H+ + 3-oxooctanoyl-acp  (cytosol_0)
   Genes: TBE6-bin-03.genome.CDS.2545 or TBE6-bin-03.genome.CDS.2398 or TBE6-bin-03.genome.CDS.2180 or TBE6-bin-03.genome.CDS.1317

13. Decanoyl acyl carrier protein malonyl acyl carrier protein C acyltransferase decarboxylating (rxn05348_c0), EC 2.3.1.179, 2.3.1.180, 2.3.1.41
   Decanoyl-ACP + Malonyl-acyl-carrierprotein- -> CO2 + 3-oxododecanoyl-acp + ACP  (cytosol_0)
   Genes: (TBE6-bin-03.genome.CDS.2397) and (TBE6-bin-03.genome.CDS.2543 or TBE6-bin-03.genome.CDS.1501)

14. (3R)-3-Hydroxydodecanoyl-[acyl-carrier-protein]:NADP+ oxidoreductase (rxn05340_c0), EC 1.1.1.100, 2.3.1.85, 2.3.1.86
   NADP + D-3-Hydroxydodecanoyl-[acp] <-> NADPH + 3-oxododecanoyl-acp  (cytosol_0)
   Genes: TBE6-bin-03.genome.CDS.2398 or TBE6-bin-03.genome.CDS.2545 or TBE6-bin-03.genome.CDS.1317 or TBE6-bin-03.genome.CDS.2180

15. Tetradecanoyl acyl carrier protein malonyl acyl carrier protein C acyltransferase decarboxylating (rxn05344_c0), EC 2.3.1.179, 2.3.1.180, 2.3.1.41
   Myristoyl-ACP + Malonyl-acyl-carrierprotein- -> CO2 + 3-oxohexadecanoyl-acp + ACP  (cytosol_0)
   Genes: (TBE6-bin-03.genome.CDS.2543 or TBE6-bin-03.genome.CDS.1501) and (TBE6-bin-03.genome.CDS.2397)

16. (3R)-3-Hydroxypalmitoyl-[acyl-carrier-protein]:NADP+ oxidoreductase (rxn05336_c0), EC 1.1.1.100, 2.3.1.85, 2.3.1.86
   NADP + R-3-hydroxypalmitoyl-acyl-carrierprotein- <-> NADPH + 3-oxohexadecanoyl-acp  (cytosol_0)
   Genes: TBE6-bin-03.genome.CDS.1317 or TBE6-bin-03.genome.CDS.2180 or TBE6-bin-03.genome.CDS.2398 or TBE6-bin-03.genome.CDS.2545

17. Octanoyl acyl carrier protein malonyl acyl carrier protein C acyltransferase decarboxylating (rxn05343_c0), EC 2.3.1.179, 2.3.1.180, 2.3.1.41
   Octanoyl-ACP + Malonyl-acyl-carrierprotein- -> CO2 + 3-oxodecanoyl-acp + ACP  (cytosol_0)
   Genes: (TBE6-bin-03.genome.CDS.2543 or TBE6-bin-03.genome.CDS.1501) and (TBE6-bin-03.genome.CDS.2397)

18. (3R)-3-Hydroxydecanoyl-[acyl-carrier-protein]:NADP+ oxidoreductase (rxn05338_c0), EC 1.1.1.100, 2.3.1.85, 2.3.1.86
   NADP + (R)-3-Hydroxydecanoyl-[acyl-carrier protein] <-> NADPH + H+ + 3-oxodecanoyl-acp  (cytosol_0)
   Genes: TBE6-bin-03.genome.CDS.1317 or TBE6-bin-03.genome.CDS.2180 or TBE6-bin-03.genome.CDS.2398 or TBE6-bin-03.genome.CDS.2545

19. Decanoyl acyl carrier protein malonyl CoA C acyltransferasedecarboxylating oxoacyl and enoyl reducing (rxn05327_c0), EC 1.3.1.9, 2.3.1.86
   NADH + 2 H+ + (2E)-Decenoyl-[acp] -> NAD + Decanoyl-ACP  (cytosol_0)
   Genes: TBE6-bin-03.genome.CDS.2083

20. Butyryl acyl carrier protein malonyl CoA C acyltransferasedecarboxylating oxoacyl and enoyl reducing (rxn05322_c0), EC 1.3.1.9, 2.3.1.86
   NADH + 2 H+ + But-2-enoyl-[acyl-carrier protein] -> NAD + Butyryl-ACP  (cytosol_0)
   Genes: TBE6-bin-03.genome.CDS.2083

21. rxn07579 (rxn07579_c0), EC 1.3.1.-, 1.3.1.9
   NADH + H+ + (2E)-Octadecenoyl-[acp] <-> NAD + Stearoyl-[acyl-carrier protein]  (cytosol_0)
   Genes: TBE6-bin-03.genome.CDS.2083

22. Octanoyl acyl carrier protein malonyl CoA C acyltransferasedecarboxylating oxoacyl and enoyl reducing (rxn05325_c0), EC 1.3.1.9, 2.3.1.86
   NADH + H+ + (2E)-Octenoyl-[acp] -> NAD + Octanoyl-ACP  (cytosol_0)
   Genes: TBE6-bin-03.genome.CDS.2083

23. Palmitate:CoA ligase (AMP-forming) (rxn00947_c0), EC 6.2.1.3
   ATP + CoA + Palmitate -> PPi + AMP + H+ + Palmitoyl-CoA  (cytosol_0)
   Genes: TBE6-bin-03.genome.CDS.2359 or TBE6-bin-03.genome.CDS.2443 or TBE6-bin-03.genome.CDS.2442

24. Hexadecanoyl acyl carrier protein malonyl CoA C acyltransferasedecarboxylating oxoacyl and enoyl reducing (rxn05328_c0), EC 1.3.1.9, 2.3.1.86
   NADH + H+ + (2E)-Hexadecenoyl-[acp] -> NAD + hexadecanoyl-acp  (cytosol_0)
   Genes: TBE6-bin-03.genome.CDS.2083

25. Tetradecanoyl acyl carrier protein malonyl CoA C acyltransferasedecarboxylating oxoacyl and enoyl reducing (rxn05323_c0), EC 1.3.1.9, 2.3.1.86
   NADH + 2 H+ + (2E)-Tetradecenoyl-[acp] -> NAD + Myristoyl-ACP  (cytosol_0)
   Genes: TBE6-bin-03.genome.CDS.2083

26. Hexanoyl acyl carrier protein malonyl CoA C acyltransferasedecarboxylating oxoacyl and enoyl reducing (rxn05326_c0), EC 1.3.1.9, 2.3.1.86
   NADH + H+ + (2E)-Hexenoyl-[acp] -> NAD + Hexanoyl-ACP  (cytosol_0)
   Genes: TBE6-bin-03.genome.CDS.2083